De Novo Triacylglycerol Biosynthesis TG(14:0/20:4(8Z,11Z,14Z,17Z)/18:0) (SMP0016818, PW017693)

Organism: Homo sapiens
Category: Metabolic

Description
A triglyceride (TG, triacylglycerol, TAG, or triacylglyceride) is an ester derived from glycerol and three fatty acids. Triglycerides are the main constituents of body fat in humans and other animals, as well as vegetable fat. They are also present in the blood to enable the bidirectional transference of adipose fat and blood glucose from the liver, and are a major component of human skin oils. (Wikipedia) De novo biosynthesis of triglycerides is also known as the phosphatidic acid pathway, and it is mainly associated with the liver and adipose tissue. All membrane-localized enzymes are coloured dark green in the image. First, dihydroxyacetone phosphate (or glycerone phosphate) from glycolysis is used by the cytosolic enzyme glycerol-3-phosphate dehydrogenase [NAD(+)] to synthesize sn-glycerol 3-phosphate. Second, the mitochondrial outer membrane enzyme glycerol-3-phosphate acyltransferase esterifies an acyl-group to the sn-1 position of sn-glycerol 3-phosphate to form 1-acyl-sn-glycerol 3-phosphate (lysophosphatidic acid or LPA). The next three steps are localized to the endoplasmic reticulum membrane. The enzyme 1-acyl-sn-glycerol-3-phosphate acyltransferase converts LPA into phosphatidic acid (1,2-diacyl-sn-glycerol 3-phosphate) by esterifying an acyl-group to the sn-2 position of the glycerol backbone. Next, magnesium-dependent phosphatidate phosphatase catalyzes the conversion of phosphatidic acid into diacylglycerol. Last, the enzyme diacylglycerol O-acyltransferase synthesizes triacylglycerol from diacylglycerol and a fatty acyl-CoA.

Steps
1. NADH + Dihydroxyacetone phosphate + Hydrogen Ion => NAD + Glycerol 3-phosphate; enzyme: Glycerol-3-phosphate dehydrogenase [NAD(+)], cytoplasmic (GPD1)
2. Tetradecanoyl-CoA + Glycerol 3-phosphate => Coenzyme A + LPA(14:0/0:0); enzyme: Glycerol-3-phosphate acyltransferase 1, mitochondrial (GPAM)
3. LPA(14:0/0:0) + Eicosatetraenoyl-CoA => Coenzyme A + PA(14:0/20:4(8Z,11Z,14Z,17Z)); enzyme: 1-acyl-sn-glycerol-3-phosphate acyltransferase alpha (AGPAT1)
4. Water + PA(14:0/20:4(8Z,11Z,14Z,17Z)) => DG(14:0/20:4(8Z,11Z,14Z,17Z)/0:0) + Phosphate; enzyme: Phosphatidate phosphatase LPIN1 (LPIN1)
5. Stearoyl-CoA + DG(14:0/20:4(8Z,11Z,14Z,17Z)/0:0) => Coenzyme A + TG(14:0/20:4(8Z,11Z,14Z,17Z)/18:0); enzyme: Diacylglycerol O-acyltransferase 1 (DGAT1)

Linked pathways
Glycolysis via Dihydroxyacetone phosphate

Proteins
Glycerol-3-phosphate acyltransferase 1, mitochondrial (GPAM, Q9HCL2); Glycerol-3-phosphate dehydrogenase [NAD(+)], cytoplasmic (GPD1, P21695); 1-acyl-sn-glycerol-3-phosphate acyltransferase alpha (AGPAT1, Q99943); Diacylglycerol O-acyltransferase 1 (DGAT1, O75907); Phosphatidate phosphatase LPIN1 (LPIN1, Q14693)

Metabolites
Coenzyme A; DG(14:0/20:4(8Z,11Z,14Z,17Z)/0:0); Dihydroxyacetone phosphate; Eicosatetraenoyl-CoA; Glycerol 3-phosphate; Hydrogen Ion; LPA(14:0/0:0); NAD; NADH; PA(14:0/20:4(8Z,11Z,14Z,17Z)); Phosphate; Stearoyl-CoA; TG(14:0/20:4(8Z,11Z,14Z,17Z)/18:0); Tetradecanoyl-CoA; Water

References
PMID 18238778, PMID 21873652, PMID 16214399, PMID 8944226, PMID 24549054, PMID 7772607, PMID 14702039, PMID 17974005